Pathway: Ribosome - Buchnera aphidicola W106 (Myzus persicae)
KEGG pathway bapw03010
Organism: Buchnera aphidicola W106 (Myzus persicae) (Prokaryotes > Bacteria > Enterobacteria > Buchnera)
Projected from a reference pathway through KEGG orthologs, so not all of it need apply to this organism.
Class: Genetic Information Processing > Translation

Genes:
  BUMPW106_rRNA2: 16S ribosomal RNA [K01977]
  BUMPW106_rRNA1: 23S ribosomal RNA [K01980]
  BUMPW106_rRNA3: 5S ribosomal RNA [K01985]
  rpsa (BUMPW106_CDS00287): Rpsa [K02945]
  rpsb (BUMPW106_CDS00363): Rpsb [K02967]
  rpsc (BUMPW106_CDS00085): Rpsc [K02982]
  rpsd (BUMPW106_CDS00102): Rpsd [K02986]
  rpse (BUMPW106_CDS00096): Rpse [K02988]
  rpsf (BUMPW106_CDS00041): Rpsf [K02990]
  rpsg (BUMPW106_CDS00075): Rpsg [K02992]
  rpsh (BUMPW106_CDS00093): Rpsh [K02994]
  rpsi (BUMPW106_CDS00207): Rpsi [K02996]
  rpsj (BUMPW106_CDS00078): Rpsj [K02946]
  rpsk (BUMPW106_CDS00101): Rpsk [K02948]
  rpsl (BUMPW106_CDS00074): Rpsl [K02950]
  rpsm (BUMPW106_CDS00100): Rpsm [K02952]
  rpsn (BUMPW106_CDS00092): Rpsn [K02954]
  rpso (BUMPW106_CDS00222): Rpso [K02956]
  rpsp (BUMPW106_CDS00203): Rpsp [K02959]
  rpsq (BUMPW106_CDS00088): Rpsq [K02961]
  rpsr (BUMPW106_CDS00042): Rpsr [K02963]
  rpss (BUMPW106_CDS00083): Rpss [K02965]
  rpst (BUMPW106_CDS00444): Rpst [K02968]
  rpsu (BUMPW106_CDS00533): Rpsu [K02970]
  rpla (BUMPW106_CDS00549): Rpla [K02863]
  rplb (BUMPW106_CDS00082): Rplb [K02886]
  rplc (BUMPW106_CDS00079): Rplc [K02906]
  rpld (BUMPW106_CDS00080): Rpld [K02926]
  rple (BUMPW106_CDS00091): Rple [K02931]
  rplf (BUMPW106_CDS00094): Rplf [K02933]
  rpli (BUMPW106_CDS00043): Rpli [K02939]
  rplj (BUMPW106_CDS00550): Rplj [K02864]
  rplk (BUMPW106_CDS00548): Rplk [K02867]
  rpll (BUMPW106_CDS00551): Rpll [K02935]
  rplm (BUMPW106_CDS00206): Rplm [K02871]
  rpln (BUMPW106_CDS00089): Rpln [K02874]
  rplo (BUMPW106_CDS00098): Rplo [K02876]
  rplp (BUMPW106_CDS00086): Rplp [K02878]
  rplq (BUMPW106_CDS00104): Rplq [K02879]
  rplr (BUMPW106_CDS00095): Rplr [K02881]
  rpls (BUMPW106_CDS00200): Rpls [K02884]
  rplt (BUMPW106_CDS00468): Rplt [K02887]
  rplu (BUMPW106_CDS00210): Rplu [K02888]
  rplv (BUMPW106_CDS00084): Rplv [K02890]
  rplw (BUMPW106_CDS00081): Rplw [K02892]
  rplx (BUMPW106_CDS00090): Rplx [K02895]
  rply (BUMPW106_CDS00457): Rply [K02897]
  rpma (BUMPW106_CDS00209): Rpma [K02899]
  rpmb (BUMPW106_CDS00508): Rpmb [K02902]
  rpmc (BUMPW106_CDS00087): Rpmc [K02904]
  rpmd (BUMPW106_CDS00097): Rpmd [K02907]
  rpme (BUMPW106_CDS00029): Rpme [K02909]
  rpmf (BUMPW106_CDS00247): Rpmf [K02911]
  rpmg (BUMPW106_CDS00509): Rpmg [K02913]
  rpmh (BUMPW106_CDS00573): Rpmh [K02914]
  rpmi (BUMPW106_CDS00469): Rpmi [K02916]
  rpmj (BUMPW106_CDS00596): Rpmj [K02919]
